Model Exported from COBRA Toolbox (emilpaulitz/PCM): SLIME pseudo reaction (part 2 of 2)
Organism: Arabidopsis thaliana
210 reactions.

- [GL0301] TG(18:1(9Z)/18:2(9Z,12Z)/18:0) [plastoglobuli] => FA 18:0 chain [chloroplast] + FA 18:1(9Z) chain [chloroplast] + FA 18:2(9Z,12Z) chain [chloroplast] + TG backbone [chloroplast]. SLIME reaction, no gene assigned.
- [GL0301] TG(18:2(9Z,12Z)/18:2(9Z,12Z)/18:0) [plastoglobuli] => FA 18:0 chain [chloroplast] + 2 FA 18:2(9Z,12Z) chain [chloroplast] + TG backbone [chloroplast]. SLIME reaction, no gene assigned.
- [GL0301] TG(18:1(9Z)/18:2(9Z,12Z)/18:1(9Z)) [plastoglobuli] => 2 FA 18:1(9Z) chain [chloroplast] + FA 18:2(9Z,12Z) chain [chloroplast] + TG backbone [chloroplast]. SLIME reaction, no gene assigned.
- [GL0301] TG(18:2(9Z,12Z)/18:3(9Z,12Z,15Z)/18:0) [plastoglobuli] => FA 18:0 chain [chloroplast] + FA 18:2(9Z,12Z) chain [chloroplast] + FA 18:3(9Z,12Z,15Z) chain [chloroplast] + TG backbone [chloroplast]. SLIME reaction, no gene assigned.
- [GL0301] TG(18:1(9Z)_18:2(9Z,12Z)_18:2(9Z,12Z)) [plastoglobuli] => FA 18:1(9Z) chain [chloroplast] + 2 FA 18:2(9Z,12Z) chain [chloroplast] + TG backbone [chloroplast]. SLIME reaction, no gene assigned.
- [GL0301] TG(18:3(9Z,12Z,15Z)/18:3(9Z,12Z,15Z)/18:0) [plastoglobuli] => FA 18:0 chain [chloroplast] + 2 FA 18:3(9Z,12Z,15Z) chain [chloroplast] + TG backbone [chloroplast]. SLIME reaction, no gene assigned.
- [GL0301] TG(18:1(9Z)_18:2(9Z,12Z)_18:3(9Z,12Z,15Z)) [plastoglobuli] => FA 18:1(9Z) chain [chloroplast] + FA 18:2(9Z,12Z) chain [chloroplast] + FA 18:3(9Z,12Z,15Z) chain [chloroplast] + TG backbone [chloroplast]. SLIME reaction, no gene assigned.
- [GL0301] TG(18:2(9Z,12Z)/18:2(9Z,12Z)/18:2(9Z,12Z)) [plastoglobuli] => 3 FA 18:2(9Z,12Z) chain [chloroplast] + TG backbone [chloroplast]. SLIME reaction, no gene assigned.
- [GL0301] TG(18:3(9Z,12Z,15Z)/18:3(9Z,12Z,15Z)/18:1(9Z)) [plastoglobuli] => FA 18:1(9Z) chain [chloroplast] + 2 FA 18:3(9Z,12Z,15Z) chain [chloroplast] + TG backbone [chloroplast]. SLIME reaction, no gene assigned.
- [GL0301] TG(18:2(9Z,12Z)_18:2(9Z,12Z)_18:3(9Z,12Z,15Z)) [plastoglobuli] => 2 FA 18:2(9Z,12Z) chain [chloroplast] + FA 18:3(9Z,12Z,15Z) chain [chloroplast] + TG backbone [chloroplast]. SLIME reaction, no gene assigned.
- [GL0301] TG(18:2(9Z,12Z)_18:3(9Z,12Z,15Z)_18:3(9Z,12Z,15Z)) [plastoglobuli] => FA 18:2(9Z,12Z) chain [chloroplast] + 2 FA 18:3(9Z,12Z,15Z) chain [chloroplast] + TG backbone [chloroplast]. SLIME reaction, no gene assigned.
- [GL0301] TG(18:3(9Z,12Z,15Z)/18:3(9Z,12Z,15Z)/18:3(9Z,12Z,15Z)) [plastoglobuli] => 3 FA 18:3(9Z,12Z,15Z) chain [chloroplast] + TG backbone [chloroplast]. SLIME reaction, no gene assigned.
- [GP1301] CDP-DG(18:1(9Z)/16:0), prokaryotic [chloroplastMembrane] => FA 16:0 chain [chloroplast] + FA 18:1(9Z) chain [chloroplast] + CDP-DG C34 backbone [chloroplast]. SLIME reaction, no gene assigned.
- [FA0101] FA 16:1(7Z) [chloroplastMembrane] => FA 16:1(7Z) chain [chloroplast] + fatty acid backbone [chloroplast]. SLIME reaction, no gene assigned.
- [FA0101] FA 16:2(7Z,10Z) [chloroplastMembrane] => FA 16:2(7Z,10Z) chain [chloroplast] + fatty acid backbone [chloroplast]. SLIME reaction, no gene assigned.
- [FA0101] FA 16:3(7Z,10Z,13Z) [chloroplastMembrane] => FA 16:3(7Z,10Z,13Z) chain [chloroplast] + fatty acid backbone [chloroplast]. SLIME reaction, no gene assigned.
- [FA0101] FA 18:2(9Z,12Z) [chloroplastMembrane] => FA 18:2(9Z,12Z) chain [chloroplast] + fatty acid backbone [chloroplast]. SLIME reaction, no gene assigned.
- [FA0101] FA 18:3(9Z,12Z,15Z) [chloroplastMembrane] => FA 18:3(9Z,12Z,15Z) chain [chloroplast] + fatty acid backbone [chloroplast]. SLIME reaction, no gene assigned.
- [GP1001] PA(18:1(9Z)/16:0), prokaryotic [chloroplastMembrane] => FA 16:0 chain [chloroplast] + FA 18:1(9Z) chain [chloroplast] + PA backbone [chloroplast]. SLIME reaction, no gene assigned.
- PA backbone + PA backbone + PA backbone => PA backbone in the chloroplast. SLIME reaction, no gene assigned.
- [GP1001] PA(16:0/18:2(9Z,12Z)), eukaryotic [chloroplastMembrane] => FA 16:0 chain [chloroplast] + FA 18:2(9Z,12Z) chain [chloroplast] + PA backbone [chloroplast]. SLIME reaction, no gene assigned.
- [GP0101] PC(16:0/18:2(9Z,12Z)) [outerChloroplastEnvelopeMembrane] => FA 16:0 chain [chloroplast] + FA 18:2(9Z,12Z) chain [chloroplast] + PC backbone [chloroplast]. SLIME reaction, no gene assigned.
- PC backbone + PC backbone => PC backbone in the chloroplast. SLIME reaction, no gene assigned.
- [GP0101] PC(18:1(9Z)_18:2(9Z,12Z)) [outerChloroplastEnvelopeMembrane] => FA 18:1(9Z) chain [chloroplast] + FA 18:2(9Z,12Z) chain [chloroplast] + PC backbone [chloroplast]. SLIME reaction, no gene assigned.
- [GP0101] PC(18:2(9Z,12Z)/18:2(9Z,12Z)) [outerChloroplastEnvelopeMembrane] => 2 FA 18:2(9Z,12Z) chain [chloroplast] + PC backbone [chloroplast]. SLIME reaction, no gene assigned.
- [PR010401] Chlorophyll_a => Chlorophyll backbone + Chlorophyll-a chain + Phytyl chain in the chloroplast. SLIME reaction, no gene assigned.
- [PR010401] Chlorophyll_b => Chlorophyll backbone + Chlorophyll-b chain + Phytyl chain in the chloroplast. SLIME reaction, no gene assigned.
- [GL0201] DG(16:0/16:0) [chloroplastMembrane] => 2 FA 16:0 chain [chloroplast] + DG backbone [chloroplast]. SLIME reaction, no gene assigned.
- DG backbone + DG backbone + DG backbone => DG backbone in the chloroplast. SLIME reaction, no gene assigned.
- [GL0201] DG(16:1(7Z)_16:0) [chloroplastMembrane] => FA 16:0 chain [chloroplast] + FA 16:1(7Z) chain [chloroplast] + DG backbone [chloroplast]. SLIME reaction, no gene assigned.
- [GL0201] DG(16:1(7Z)/16:1(7Z)) [chloroplastMembrane] => 2 FA 16:1(7Z) chain [chloroplast] + DG backbone [chloroplast]. SLIME reaction, no gene assigned.
- [GL0201] DG(16:1(7Z)_16:2(7Z,10Z)) [chloroplastMembrane] => FA 16:1(7Z) chain [chloroplast] + FA 16:2(7Z,10Z) chain [chloroplast] + DG backbone [chloroplast]. SLIME reaction, no gene assigned.
- [GL0201] DG(16:2(7Z,10Z)/16:2(7Z,10Z)) [chloroplastMembrane] => 2 FA 16:2(7Z,10Z) chain [chloroplast] + DG backbone [chloroplast]. SLIME reaction, no gene assigned.
- [GL0201] DG(16:2(7Z,10Z)/16:3(7Z,10Z,13Z)) [chloroplastMembrane] => FA 16:2(7Z,10Z) chain [chloroplast] + FA 16:3(7Z,10Z,13Z) chain [chloroplast] + DG backbone [chloroplast]. SLIME reaction, no gene assigned.
- [GL0201] DG(18:1(9Z)_18:2(9Z,12Z)) [chloroplastMembrane] => FA 18:1(9Z) chain [chloroplast] + FA 18:2(9Z,12Z) chain [chloroplast] + DG backbone [chloroplast]. SLIME reaction, no gene assigned.
- [GL0201] DG(18:2(9Z,12Z)/18:2(9Z,12Z)) [chloroplastMembrane] => 2 FA 18:2(9Z,12Z) chain [chloroplast] + DG backbone [chloroplast]. SLIME reaction, no gene assigned.
- [GL0201] DG(18:2(9Z,12Z)_18:3(9Z,12Z,15Z)) [chloroplastMembrane] => FA 18:2(9Z,12Z) chain [chloroplast] + FA 18:3(9Z,12Z,15Z) chain [chloroplast] + DG backbone [chloroplast]. SLIME reaction, no gene assigned.
- [GL0201] DG(18:3(9Z,12Z,15Z)/18:3(9Z,12Z,15Z)) [chloroplastMembrane] => 2 FA 18:3(9Z,12Z,15Z) chain [chloroplast] + DG backbone [chloroplast]. SLIME reaction, no gene assigned.
- [GL0201] DG(16:0/18:2(9Z,12Z)), eukaryotic [chloroplastMembrane] => FA 16:0 chain [chloroplast] + FA 18:2(9Z,12Z) chain [chloroplast] + DG backbone [chloroplast]. SLIME reaction, no gene assigned.
- [GL0201] DG(16:0/18:3(9Z,12Z,15Z)), eukaryotic [chloroplastMembrane] => FA 16:0 chain [chloroplast] + FA 18:3(9Z,12Z,15Z) chain [chloroplast] + DG backbone [chloroplast]. SLIME reaction, no gene assigned.
- [GL0201] DG(18:1(9Z)/16:0), prokaryotic [chloroplastMembrane] => FA 16:0 chain [chloroplast] + FA 18:1(9Z) chain [chloroplast] + DG backbone [chloroplast]. SLIME reaction, no gene assigned.
- [GL0201] DG(18:1(9Z)/16:1(7Z)), prokaryotic [chloroplastMembrane] => FA 16:1(7Z) chain [chloroplast] + FA 18:1(9Z) chain [chloroplast] + DG backbone [chloroplast]. SLIME reaction, no gene assigned.
- [GL0201] DG(18:1(9Z)/16:2(7Z,10Z)), prokaryotic [chloroplastMembrane] => FA 16:2(7Z,10Z) chain [chloroplast] + FA 18:1(9Z) chain [chloroplast] + DG backbone [chloroplast]. SLIME reaction, no gene assigned.
- [GL0201] DG(18:2(9Z,12Z)/16:1(7Z)), prokaryotic [chloroplastMembrane] => FA 16:1(7Z) chain [chloroplast] + FA 18:2(9Z,12Z) chain [chloroplast] + DG backbone [chloroplast]. SLIME reaction, no gene assigned.
- [GL0201] DG(18:2(9Z,12Z)/16:2(7Z,10Z)), prokaryotic [chloroplastMembrane] => FA 16:2(7Z,10Z) chain [chloroplast] + FA 18:2(9Z,12Z) chain [chloroplast] + DG backbone [chloroplast]. SLIME reaction, no gene assigned.
- [GL0201] DG(18:2(9Z,12Z)/16:3(7Z,10Z,13Z)), prokaryotic [chloroplastMembrane] => FA 16:3(7Z,10Z,13Z) chain [chloroplast] + FA 18:2(9Z,12Z) chain [chloroplast] + DG backbone [chloroplast]. SLIME reaction, no gene assigned.
- [GL0201] DG(18:3(9Z,12Z,15Z)/16:2(7Z,10Z)), prokaryotic [chloroplastMembrane] => FA 16:2(7Z,10Z) chain [chloroplast] + FA 18:3(9Z,12Z,15Z) chain [chloroplast] + DG backbone [chloroplast]. SLIME reaction, no gene assigned.
- [GL0201] DG(18:3(9Z,12Z,15Z)/16:3(7Z,10Z,13Z)), prokaryotic [chloroplastMembrane] => FA 16:3(7Z,10Z,13Z) chain [chloroplast] + FA 18:3(9Z,12Z,15Z) chain [chloroplast] + DG backbone [chloroplast]. SLIME reaction, no gene assigned.
- [GL0501] DGDG(16:0/16:0) [chloroplastMembrane] => 2 FA 16:0 chain [chloroplast] + DGDG C32 backbone [chloroplast]. SLIME reaction, no gene assigned.
- DGDG C32 backbone + DGDG C34 backbone + DGDG C36 backbone => DGDG backbone in the chloroplast. SLIME reaction, no gene assigned.
- [GL0501] DGDG(16:0_16:1(7Z)) [chloroplastMembrane] => FA 16:0 chain [chloroplast] + FA 16:1(7Z) chain [chloroplast] + DGDG C32 backbone [chloroplast]. SLIME reaction, no gene assigned.
- [GL0501] DGDG(16:1(7Z)/16:1(7Z)) [chloroplastMembrane] => 2 FA 16:1(7Z) chain [chloroplast] + DGDG C32 backbone [chloroplast]. SLIME reaction, no gene assigned.
- [GL0501] DGDG(16:1(7Z)_16:2(7Z,10Z)) [chloroplastMembrane] => FA 16:1(7Z) chain [chloroplast] + FA 16:2(7Z,10Z) chain [chloroplast] + DGDG C32 backbone [chloroplast]. SLIME reaction, no gene assigned.
- [GL0501] DGDG(16:2(7Z,10Z)/16:2(7Z,10Z)) [chloroplastMembrane] => 2 FA 16:2(7Z,10Z) chain [chloroplast] + DGDG C32 backbone [chloroplast]. SLIME reaction, no gene assigned.
- [GL0501] DGDG(16:2(7Z,10Z)/16:3(7Z,10Z,13Z)) [chloroplastMembrane] => FA 16:2(7Z,10Z) chain [chloroplast] + FA 16:3(7Z,10Z,13Z) chain [chloroplast] + DGDG C32 backbone [chloroplast]. SLIME reaction, no gene assigned.
- [GL0501] DGDG(18:1(9Z)_18:2(9Z,12Z)) [chloroplastMembrane] => FA 18:1(9Z) chain [chloroplast] + FA 18:2(9Z,12Z) chain [chloroplast] + DGDG C36 backbone [chloroplast]. SLIME reaction, no gene assigned.
- [GL0501] DGDG(18:2(9Z,12Z)/18:2(9Z,12Z)) [chloroplastMembrane] => 2 FA 18:2(9Z,12Z) chain [chloroplast] + DGDG C36 backbone [chloroplast]. SLIME reaction, no gene assigned.
- [GL0501] DGDG(18:2(9Z,12Z)_18:3(9Z,12Z,15Z)) [chloroplastMembrane] => FA 18:2(9Z,12Z) chain [chloroplast] + FA 18:3(9Z,12Z,15Z) chain [chloroplast] + DGDG C36 backbone [chloroplast]. SLIME reaction, no gene assigned.
- [GL0501] DGDG(18:3(9Z,12Z,15Z)/18:3(9Z,12Z,15Z)) [chloroplastMembrane] => 2 FA 18:3(9Z,12Z,15Z) chain [chloroplast] + DGDG C36 backbone [chloroplast]. SLIME reaction, no gene assigned.
- [GL0501] DGDG(16:0/18:2(9Z,12Z)), eukaryotic [chloroplastMembrane] => FA 16:0 chain [chloroplast] + FA 18:2(9Z,12Z) chain [chloroplast] + DGDG C34 backbone [chloroplast]. SLIME reaction, no gene assigned.
- [GL0501] DGDG(16:0/18:3(9Z,12Z,15Z)), eukaryotic [chloroplastMembrane] => FA 16:0 chain [chloroplast] + FA 18:3(9Z,12Z,15Z) chain [chloroplast] + DGDG C34 backbone [chloroplast]. SLIME reaction, no gene assigned.
- [GL0501] DGDG(18:1(9Z)/16:0), prokaryotic [chloroplastMembrane] => FA 16:0 chain [chloroplast] + FA 18:1(9Z) chain [chloroplast] + DGDG C34 backbone [chloroplast]. SLIME reaction, no gene assigned.
- [GL0501] DGDG(18:1(9Z)/16:1(7Z)), prokaryotic [chloroplastMembrane] => FA 16:1(7Z) chain [chloroplast] + FA 18:1(9Z) chain [chloroplast] + DGDG C34 backbone [chloroplast]. SLIME reaction, no gene assigned.
- [GL0501] DGDG(18:2(9Z,12Z)/16:0), prokaryotic [chloroplastMembrane] => FA 16:0 chain [chloroplast] + FA 18:2(9Z,12Z) chain [chloroplast] + DGDG C34 backbone [chloroplast]. SLIME reaction, no gene assigned.
- [GL0501] DGDG(18:2(9Z,12Z)/16:1(7Z)), prokaryotic [chloroplastMembrane] => FA 16:1(7Z) chain [chloroplast] + FA 18:2(9Z,12Z) chain [chloroplast] + DGDG C34 backbone [chloroplast]. SLIME reaction, no gene assigned.
- [GL0501] DGDG(18:1(9Z)/16:2(7Z,10Z)), prokaryotic [chloroplastMembrane] => FA 16:2(7Z,10Z) chain [chloroplast] + FA 18:1(9Z) chain [chloroplast] + DGDG C34 backbone [chloroplast]. SLIME reaction, no gene assigned.
- [GL0501] DGDG(18:3(9Z,12Z,15Z)/16:0), prokaryotic [chloroplastMembrane] => FA 16:0 chain [chloroplast] + FA 18:3(9Z,12Z,15Z) chain [chloroplast] + DGDG C34 backbone [chloroplast]. SLIME reaction, no gene assigned.
- [GL0501] DGDG(18:2(9Z,12Z)/16:2(7Z,10Z)), prokaryotic [chloroplastMembrane] => FA 16:2(7Z,10Z) chain [chloroplast] + FA 18:2(9Z,12Z) chain [chloroplast] + DGDG C34 backbone [chloroplast]. SLIME reaction, no gene assigned.
- [GL0501] DGDG(18:2(9Z,12Z)/16:3(7Z,10Z,13Z)), prokaryotic [chloroplastMembrane] => FA 16:3(7Z,10Z,13Z) chain [chloroplast] + FA 18:2(9Z,12Z) chain [chloroplast] + DGDG C34 backbone [chloroplast]. SLIME reaction, no gene assigned.
- [GL0501] DGDG(18:3(9Z,12Z,15Z)/16:2(7Z,10Z)), prokaryotic [chloroplastMembrane] => FA 16:2(7Z,10Z) chain [chloroplast] + FA 18:3(9Z,12Z,15Z) chain [chloroplast] + DGDG C34 backbone [chloroplast]. SLIME reaction, no gene assigned.
- [GL0501] DGDG(18:3(9Z,12Z,15Z)/16:3(7Z,10Z,13Z)), prokaryotic [chloroplastMembrane] => FA 16:3(7Z,10Z,13Z) chain [chloroplast] + FA 18:3(9Z,12Z,15Z) chain [chloroplast] + DGDG C34 backbone [chloroplast]. SLIME reaction, no gene assigned.
- [FA0101] FA 16:0 [outerChloroplastEnvelopeMembrane] => FA 16:0 chain [chloroplast] + fatty acid backbone [chloroplast]. SLIME reaction, no gene assigned.
- [FA0101] FA 18:0 [outerChloroplastEnvelopeMembrane] => FA 18:0 chain [chloroplast] + fatty acid backbone [chloroplast]. SLIME reaction, no gene assigned.
- [FA0101] FA 18:1(9Z) [outerChloroplastEnvelopeMembrane] => FA 18:1(9Z) chain [chloroplast] + fatty acid backbone [chloroplast]. SLIME reaction, no gene assigned.
- [GP1005] LPA(16:0/0:0) [chloroplastMembrane] => FA 16:0 chain [chloroplast] + LPA backbone [chloroplast]. SLIME reaction, no gene assigned.
- [GP1005] LPA(18:1(9Z)/0:0), prokaryotic [chloroplastMembrane] => FA 18:1(9Z) chain [chloroplast] + LPA backbone [chloroplast]. SLIME reaction, no gene assigned.
- [GL0501] MGDG(16:0/16:0) [chloroplastMembrane] => 2 FA 16:0 chain [chloroplast] + MGDG C32 backbone [chloroplast]. SLIME reaction, no gene assigned.
- MGDG C32 backbone + MGDG C34 backbone + MGDG C36 backbone => MGDG backbone in the chloroplast. SLIME reaction, no gene assigned.
- [GL0501] MGDG(16:0/16:1(7Z)) [chloroplastMembrane] => FA 16:0 chain [chloroplast] + FA 16:1(7Z) chain [chloroplast] + MGDG C32 backbone [chloroplast]. SLIME reaction, no gene assigned.
- [GL0501] MGDG(16:1(7Z)/16:1(7Z)) [chloroplastMembrane] => 2 FA 16:1(7Z) chain [chloroplast] + MGDG C32 backbone [chloroplast]. SLIME reaction, no gene assigned.
- [GL0501] MGDG(16:0/16:2(7Z,10Z)) [chloroplastMembrane] => FA 16:0 chain [chloroplast] + FA 16:2(7Z,10Z) chain [chloroplast] + MGDG C32 backbone [chloroplast]. SLIME reaction, no gene assigned.
- [GL0501] MGDG(16:1(7Z)/16:2(7Z,10Z)) [chloroplastMembrane] => FA 16:1(7Z) chain [chloroplast] + FA 16:2(7Z,10Z) chain [chloroplast] + MGDG C32 backbone [chloroplast]. SLIME reaction, no gene assigned.
- [GL0501] MGDG(16:0/16:3(7Z,10Z,13Z)) [chloroplastMembrane] => FA 16:0 chain [chloroplast] + FA 16:3(7Z,10Z,13Z) chain [chloroplast] + MGDG C32 backbone [chloroplast]. SLIME reaction, no gene assigned.
- [GL0501] MGDG(16:2(7Z,10Z)/16:2(7Z,10Z)) [chloroplastMembrane] => 2 FA 16:2(7Z,10Z) chain [chloroplast] + MGDG C32 backbone [chloroplast]. SLIME reaction, no gene assigned.
- [GL0501] MGDG(16:2(7Z,10Z)/16:3(7Z,10Z,13Z)) [chloroplastMembrane] => FA 16:2(7Z,10Z) chain [chloroplast] + FA 16:3(7Z,10Z,13Z) chain [chloroplast] + MGDG C32 backbone [chloroplast]. SLIME reaction, no gene assigned.
- [GL0501] MGDG(18:0/18:2(9Z,12Z)) [chloroplastMembrane] => FA 18:0 chain [chloroplast] + FA 18:2(9Z,12Z) chain [chloroplast] + MGDG C36 backbone [chloroplast]. SLIME reaction, no gene assigned.
- [GL0501] MGDG(18:0/18:3(9Z,12Z,15Z)) [chloroplastMembrane] => FA 18:0 chain [chloroplast] + FA 18:3(9Z,12Z,15Z) chain [chloroplast] + MGDG C36 backbone [chloroplast]. SLIME reaction, no gene assigned.
- [GL0501] MGDG(18:1(9Z)/18:2(9Z,12Z)) [chloroplastMembrane] => FA 18:1(9Z) chain [chloroplast] + FA 18:2(9Z,12Z) chain [chloroplast] + MGDG C36 backbone [chloroplast]. SLIME reaction, no gene assigned.
- [GL0501] MGDG(18:1(9Z)/18:3(9Z,12Z,15Z)) [chloroplastMembrane] => FA 18:1(9Z) chain [chloroplast] + FA 18:3(9Z,12Z,15Z) chain [chloroplast] + MGDG C36 backbone [chloroplast]. SLIME reaction, no gene assigned.
- [GL0501] MGDG(18:2(9Z,12Z)/18:2(9Z,12Z)) [chloroplastMembrane] => 2 FA 18:2(9Z,12Z) chain [chloroplast] + MGDG C36 backbone [chloroplast]. SLIME reaction, no gene assigned.
- [GL0501] MGDG(18:2(9Z,12Z)_18:3(9Z,12Z,15Z)) [chloroplastMembrane] => FA 18:2(9Z,12Z) chain [chloroplast] + FA 18:3(9Z,12Z,15Z) chain [chloroplast] + MGDG C36 backbone [chloroplast]. SLIME reaction, no gene assigned.
- [GL0501] MGDG(18:3(9Z,12Z,15Z)/18:3(9Z,12Z,15Z)) [chloroplastMembrane] => 2 FA 18:3(9Z,12Z,15Z) chain [chloroplast] + MGDG C36 backbone [chloroplast]. SLIME reaction, no gene assigned.
- [GL0501] MGDG(16:0/18:2(9Z,12Z)), eukaryotic [chloroplastMembrane] => FA 16:0 chain [chloroplast] + FA 18:2(9Z,12Z) chain [chloroplast] + MGDG C34 backbone [chloroplast]. SLIME reaction, no gene assigned.
- [GL0501] MGDG(16:0/18:3(9Z,12Z,15Z)), eukaryotic [chloroplastMembrane] => FA 16:0 chain [chloroplast] + FA 18:3(9Z,12Z,15Z) chain [chloroplast] + MGDG C34 backbone [chloroplast]. SLIME reaction, no gene assigned.
- [GL0501] MGDG(18:1(9Z)/16:0), prokaryotic [chloroplastMembrane] => FA 16:0 chain [chloroplast] + FA 18:1(9Z) chain [chloroplast] + MGDG C34 backbone [chloroplast]. SLIME reaction, no gene assigned.
- [GL0501] MGDG(18:1(9Z)/16:1(7Z)), prokaryotic [chloroplastMembrane] => FA 16:1(7Z) chain [chloroplast] + FA 18:1(9Z) chain [chloroplast] + MGDG C34 backbone [chloroplast]. SLIME reaction, no gene assigned.
- [GL0501] MGDG(18:0/16:2(7Z,10Z)), prokaryotic [chloroplastMembrane] => FA 16:2(7Z,10Z) chain [chloroplast] + FA 18:0 chain [chloroplast] + MGDG C34 backbone [chloroplast]. SLIME reaction, no gene assigned.
- [GL0501] MGDG(18:2(9Z,12Z)/16:1(7Z)), prokaryotic [chloroplastMembrane] => FA 16:1(7Z) chain [chloroplast] + FA 18:2(9Z,12Z) chain [chloroplast] + MGDG C34 backbone [chloroplast]. SLIME reaction, no gene assigned.
- [GL0501] MGDG(18:1(9Z)/16:2(7Z,10Z)), prokaryotic [chloroplastMembrane] => FA 16:2(7Z,10Z) chain [chloroplast] + FA 18:1(9Z) chain [chloroplast] + MGDG C34 backbone [chloroplast]. SLIME reaction, no gene assigned.
- [GL0501] MGDG(18:0/16:3(7Z,10Z,13Z)), prokaryotic [chloroplastMembrane] => FA 16:3(7Z,10Z,13Z) chain [chloroplast] + FA 18:0 chain [chloroplast] + MGDG C34 backbone [chloroplast]. SLIME reaction, no gene assigned.
- [GL0501] MGDG(18:2(9Z,12Z)/16:2(7Z,10Z)), prokaryotic [chloroplastMembrane] => FA 16:2(7Z,10Z) chain [chloroplast] + FA 18:2(9Z,12Z) chain [chloroplast] + MGDG C34 backbone [chloroplast]. SLIME reaction, no gene assigned.
- [GL0501] MGDG(18:1(9Z)/16:3(7Z,10Z,13Z)), prokaryotic [chloroplastMembrane] => FA 16:3(7Z,10Z,13Z) chain [chloroplast] + FA 18:1(9Z) chain [chloroplast] + MGDG C34 backbone [chloroplast]. SLIME reaction, no gene assigned.
- [GL0501] MGDG(18:2(9Z,12Z)/16:3(7Z,10Z,13Z)), prokaryotic [chloroplastMembrane] => FA 16:3(7Z,10Z,13Z) chain [chloroplast] + FA 18:2(9Z,12Z) chain [chloroplast] + MGDG C34 backbone [chloroplast]. SLIME reaction, no gene assigned.
- [GL0501] MGDG(18:3(9Z,12Z,15Z)/16:2(7Z,10Z)), prokaryotic [chloroplastMembrane] => FA 16:2(7Z,10Z) chain [chloroplast] + FA 18:3(9Z,12Z,15Z) chain [chloroplast] + MGDG C34 backbone [chloroplast]. SLIME reaction, no gene assigned.
- [GL0501] MGDG(18:3(9Z,12Z,15Z)/16:3(7Z,10Z,13Z)), prokaryotic [chloroplastMembrane] => FA 16:3(7Z,10Z,13Z) chain [chloroplast] + FA 18:3(9Z,12Z,15Z) chain [chloroplast] + MGDG C34 backbone [chloroplast]. SLIME reaction, no gene assigned.
- [GL0401] MGMG(0:0/16:2(7Z,10Z)) => FA 16:2(7Z,10Z) chain + MGMG backbone in the chloroplast. SLIME reaction, no gene assigned.
- [GL0401] MGMG(0:0/16:3(7Z,10Z,13Z)) => FA 16:3(7Z,10Z,13Z) chain + MGMG backbone in the chloroplast. SLIME reaction, no gene assigned.
- [GL0401] MGMG(0:0/18:2(9Z,12Z)) => FA 18:2(9Z,12Z) chain + MGMG backbone in the chloroplast. SLIME reaction, no gene assigned.
- [GL0401] MGMG(0:0/18:3(9Z,12Z,15Z)) => FA 18:3(9Z,12Z,15Z) chain + MGMG backbone in the chloroplast. SLIME reaction, no gene assigned.
- [GP1001] PA(16:0/16:0) [chloroplastMembrane] => 2 FA 16:0 chain [chloroplast] + PA backbone [chloroplast]. SLIME reaction, no gene assigned.
- [GP1001] PA(18:1(9Z)_18:2(9Z,12Z)) [chloroplastMembrane] => FA 18:1(9Z) chain [chloroplast] + FA 18:2(9Z,12Z) chain [chloroplast] + PA backbone [chloroplast]. SLIME reaction, no gene assigned.
- [GP1001] PA(18:2(9Z,12Z)/18:2(9Z,12Z)) [chloroplastMembrane] => 2 FA 18:2(9Z,12Z) chain [chloroplast] + PA backbone [chloroplast]. SLIME reaction, no gene assigned.